A KEGG organism pathway
Organism: Porphyrobacter sp. HT-58-2 (Prokaryotes > Bacteria > Alphaproteobacteria > Porphyrobacter)
The steps and any description are KEGG's general ones. This genome's genes are matched to them by orthology.

Genes
- mfd (CHX26_10115): transcription-repair coupling factor [K03723; EC 5.6.2.4]
- CHX26_12445: excinuclease ABC subunit A [K03701]
- CHX26_13685: excinuclease ABC subunit B [K03702]
- CHX26_07670: excinuclease ABC subunit C [K03703]
- CHX26_12260: DNA helicase II [K03657; EC 5.6.2.4]
- CHX26_01745: DNA polymerase I [K02335; EC 2.7.7.7]
- CHX26_11845: DNA ligase (NAD(+)) LigA [K01972; EC 6.5.1.2]

The pathway described above: Nucleotide excision repair - Porphyrobacter sp. HT-58-2
KEGG pathway phz03420
Class: Genetic Information Processing > Replication and repair

Nucleotide excision repair (NER) is a mechanism to recognize and repair bulky DNA damage caused by compounds, environmental carcinogens, and exposure to UV-light. In humans hereditary defects in the NER pathway are linked to at least three diseases: xeroderma pigmentosum (XP), Cockayne syndrome (CS), and trichothiodystrophy (TTD). The repair of damaged DNA involves at least 30 polypeptides within two different sub-pathways of NER known as transcription-coupled repair (TCR-NER) and global genome repair (GGR-NER). TCR refers to the expedited repair of lesions located in the actively transcribed strand of genes by RNA polymerase II (RNAP II). In GGR-NER the first step of damage recognition involves XPC-hHR23B complex together with XPE complex (in prokaryotes, uvrAB complex). The following steps of GGR-NER and TCR-NER are similar.
